One subsystem of AGORA2 Escherichia coli E24377A, a genome-scale metabolic model of Escherichia coli E24377A, version 2.01: 19 reactions and 12 genes.

1. 8-amino-7-oxononanoate synthase, EC 2.3.1.47
   L-alanine + H+ + Pimeloyl-CoA <=> 8-Amino-7-oxononanoate + CO2 + CoA  (cytosol)

2. adenosylmethionine-8-amino-7-oxononanoate transaminase, EC 2.6.1.62
   8-Amino-7-oxononanoate + S-Adenosyl-L-methionine <=> S-Adenosyl-4-methylthio-2-oxobutanoate + 7,8-Diaminononanoate  (cytosol)
   Genes: 331111.12.1132.peg

3. dethiobiotin synthase, EC 6.3.3.3
   ATP + CO2 + 7,8-Diaminononanoate => ADP + Dethiobiotin + 3 H+ + phosphate  (cytosol)
   Genes: 331111.12.1136.peg or 331111.12.2087.peg

4. Biotin synthase, EC 2.8.1.6
   S-Adenosyl-L-methionine + Dethiobiotin + Sulfur => Biotin + 5-Deoxyadenosine + H+ + L-methionine  (cytosol)
   Genes: 331111.12.1133.peg

5. Biotin-amide amidohydrolase
   Biotin amide + H2O <=> Biotin + Ammonium  (cytosol)
   Genes: ECE24377A_RS23950 or WP_012139706.1

6. Biotin sulfoxide reductase, EC 1.-.-.-
   d-biotin d-sulfoxide + H+ + NADH => Biotin + H2O + NAD+  (cytosol)
   Genes: ECE24377A_RS21740

7. Biotin sulfoxide reductase, EC 1.-.-.-
   d-biotin d-sulfoxide + H+ + NADPH => Biotin + H2O + NADP+  (cytosol)
   Genes: ECE24377A_RS21740

8. biotin-carboxyl-carrier-protein:carbon-dioxide ligase (ADP-forming)
   Holocarboxylase (biotin covalent bound to Lys residue of apoC) + ATP + Bicarbonate => ADP + Carboxybiotin-carboxyl-carrier protein + H+ + phosphate  (cytosol)
   Genes: (ECE24377A_RS24040 and ECE24377A_RS20240 and ECE24377A_RS20235 and unknown gene) or WP_000815550.1

9. Biotinidase (Biotin), EC 3.5.1.12
   Biocytin + H2O => Biotin + L-lysine  (cytosol)
   Genes: WP_012139706.1 or ECE24377A_RS23950

10. Malonyl-CoA methyltransferase BioC, EC 2.1.1.197
   S-Adenosyl-L-methionine + Malonyl-CoA => S-Adenosyl-L-homocysteine + Malonyl-CoA methyl ester  (cytosol)

11. Malonyl-CoA condensation catalyzed by FabH
   H+ + Malonyl-[acyl-carrier protein] + Malonyl-CoA methyl ester => 3-ketoglutaryl-ACP methyl ester + CO2 + CoA  (cytosol)

12. 3-ketoacyl-ACP-reductase (FabG)
   3-ketoglutaryl-ACP methyl ester + H+ + NADPH => 3-hydroxyglutaryl-ACP methyl ester + NADP+  (cytosol)

13. 3-hydroxyacyl-ACP-dehydratase (FabZ)
   3-hydroxyglutaryl-ACP methyl ester => Enoylglutaryl-ACP methyl ester + H2O  (cytosol)

14. Enoyl-ACP-reductase (FabI)
   Enoylglutaryl-ACP methyl ester + H+ + NADPH => Glutaryl-ACP methyl ester + NADP+  (cytosol)

15. Glutaryl-ACP condensation catalyzed by FabB or FabF
   Glutaryl-ACP methyl ester + H+ + Malonyl-[acyl-carrier protein] => 3-ketopimeloyl-ACP methyl ester + acyl carrier protein + CO2  (cytosol)

16. 3-ketoacyl-ACP-reductase (FabG)
   3-ketopimeloyl-ACP methyl ester + H+ + NADPH => 3-hydroxypimeloyl-ACP methyl ester + NADP+  (cytosol)

17. 3-hydroxyacyl-ACP-dehydratase (FabZ)
   3-hydroxypimeloyl-ACP methyl ester => Enoylpimeloyl-ACP methyl ester + H2O  (cytosol)

18. Enoyl-ACP-reductase (FabI)
   Enoylpimeloyl-ACP methyl ester + H+ + NADPH => NADP+ + Pimeloyl-ACP methyl ester  (cytosol)

19. Cleavage of ester from pimeloyl-ACP methyl ester (BioH), EC 3.1.1.85
   H2O + Pimeloyl-ACP methyl ester => H+ + methanol + Pimeloyl-ACP  (cytosol)
   Genes: 331111.12.4130_4.peg

Genes: 331111.12.1132.peg, ECE24377A_RS23950, WP_012139706.1, ECE24377A_RS21740, ECE24377A_RS24040, ECE24377A_RS20240, ECE24377A_RS20235, WP_000815550.1, 331111.12.1133.peg, 331111.12.1136.peg, 331111.12.2087.peg, 331111.12.4130_4.peg

Subsystem: Biotin metabolism